Fatty acid biosynthesis in an organism or community that the file does not name
Subsystem of The Consensus Genome-Scale Metabolic Model of Yeast (KingriderHossein/auxoyeast-repro), a genome-scale metabolic model of an organism or community that the file does not name. It holds 46 reactions and 15 genes.

reaction | equation | compartment | EC | gene rule | PMID
acetyl-Coa carboxylase | acetyl-CoA + ATP + bicarbonate => ADP + H+ + malonyl-CoA + phosphate | mitochondrion | 6.3.4.14, 6.4.1.2 | HFA1 | -
malonyl-CoA-ACP transacylase | malonyl-CoA + ACP1 <=> carboxyacetyl-ACP + CoA | mitochondrion | 2.3.1.39 | ACP1 and MCT1 | -
B-ketoacyl-ACP synthase (acetoacetyl-ACP) | acetyl-ACP + carboxyacetyl-ACP + H+ => CO2 + ACP1 + acetoacetyl-ACP | mitochondrion | 2.3.1.41 | CEM1 and ACP1 | -
acetyl-CoA ACP transacylase | acetyl-CoA + ACP1 <=> acetyl-ACP + CoA | mitochondrion | - | ACP1 | -
3-oxoacyl-ACP reductase (3-hydroxybutanoyl-ACP) | H+ + NADPH + acetoacetyl-ACP => NADP(+) + 3-hydroxybutanoyl-ACP | mitochondrion | 1.1.1.100 | OAR1 | -
3-hydroxyacyl-thioester dehydratase (trans-but-2-enoyl-ACP) | 3-hydroxybutanoyl-ACP <=> H2O + trans-but-2-enoyl-ACP | mitochondrion | 4.2.1.- | HTD2 | -
B-ketoacyl-ACP synthase (3-oxo-hexanoyl-ACP) | carboxyacetyl-ACP + H+ + butanoyl-ACP => CO2 + ACP1 + 3-oxo-hexanoyl-ACP | mitochondrion | 2.3.1.41 | CEM1 and ACP1 | -
3-oxoacyl-ACP reductase (3-hydroxyhexanoyl-ACP) | H+ + NADPH + 3-oxo-hexanoyl-ACP => NADP(+) + 3-hydroxyhexanoyl-ACP | mitochondrion | 1.1.1.100 | OAR1 | -
3-hydroxyacyl-thioester dehydratase (trans-hex-2-enoyl-ACP) | 3-hydroxyhexanoyl-ACP <=> H2O + trans-hex-2-enoyl-ACP | mitochondrion | 4.2.1.- | HTD2 | -
B-ketoacyl-ACP synthase (3-oxo-octanoyl-ACP) | carboxyacetyl-ACP + H+ + hexanoyl-ACP => CO2 + ACP1 + 3-oxo-octanoyl-ACP | mitochondrion | 2.3.1.41 | CEM1 and ACP1 | -
3-oxoacyl-ACP reductase (3-hydroxyoctanoyl-ACP) | H+ + NADPH + 3-oxo-octanoyl-ACP => NADP(+) + 3-hydroxyoctanoyl-ACP | mitochondrion | 1.1.1.100 | OAR1 | -
3-hydroxyacyl-thioester dehydratase (trans-oct-2-enoyl-ACP) | 3-hydroxyoctanoyl-ACP <=> H2O + trans-oct-2-enoyl-ACP | mitochondrion | 4.2.1.- | HTD2 | -
acetyl-CoA carboxylase, reaction | acetyl-CoA + ATP + bicarbonate => ADP + H+ + malonyl-CoA + phosphate | cytoplasm | 6.3.4.14 | BPL1 and ACC1 | -
fatty-acyl-CoA synthase (n-C16:0CoA) | acetyl-CoA + 21 H+ + 7 malonyl-CoA + 14 NADPH => 7 CO2 + 7 CoA + 7 H2O + 14 NADP(+) + palmitoyl-CoA | cytoplasm | 2.3.1.86 | FAS1 and FAS2 | -
fatty-acyl-CoA synthase (n-C18:0CoA) | acetyl-CoA + 24 H+ + 8 malonyl-CoA + 16 NADPH => 8 CO2 + 8 CoA + 8 H2O + 16 NADP(+) + stearoyl-CoA | cytoplasm | 2.3.1.86 | FAS1 and FAS2 | -
fatty-acid--CoA ligase (decanoate) | ATP + CoA + decanoate <=> AMP + decanoyl-CoA + diphosphate | peroxisome | 6.2.1.3 | FAA2 | -
fatty-acid--CoA ligase (dodecanoate) | ATP + CoA + laurate <=> AMP + diphosphate + lauroyl-CoA | peroxisome | 6.2.1.3 | FAA2 | -
fatty-acid--CoA ligase (hexadecanoate) | ATP + CoA + palmitate <=> AMP + diphosphate + palmitoyl-CoA | peroxisome | 6.2.1.3 | FAA2 | -
fatty-acid--CoA ligase (octanoate) | ATP + CoA + octanoate <=> AMP + diphosphate + octanoyl-CoA | peroxisome | 6.2.1.3 | FAA2 | -
fatty-acid--CoA ligase (tetradecanoate) | ATP + CoA + myristate <=> AMP + diphosphate + myristoyl-CoA | peroxisome | 6.2.1.3 | FAA2 | -
fatty-acid--CoA ligase (dodecanoate), ER membrane | CoA + ATP + laurate <=> lauroyl-CoA + AMP + diphosphate | endoplasmic reticulum membrane | 6.2.1.3 | FAA1 | -
fatty-acid--CoA ligase (tetradecanoate), ER membrane | CoA + ATP + myristate <=> myristoyl-CoA + AMP + diphosphate | endoplasmic reticulum membrane | 6.2.1.3 | FAA4 or FAA1 | -
fatty-acid--CoA ligase (hexadecanoate), ER membrane | CoA + ATP + palmitate <=> palmitoyl-CoA + AMP + diphosphate | endoplasmic reticulum membrane | 6.2.1.3 | FAA4 or FAA1 | -
fatty-acid--CoA ligase (hexadecenoate), ER membrane | CoA + ATP + palmitoleate <=> palmitoleoyl-CoA(4-) + AMP + diphosphate | endoplasmic reticulum membrane | 6.2.1.3 | FAA4 or FAA1 | -
fatty-acid--CoA ligase (octadecanoate), ER membrane | CoA + ATP + stearate <=> stearoyl-CoA + AMP + diphosphate | endoplasmic reticulum membrane | 6.2.1.3 | FAA4 or FAA1 | -
fatty-acid--CoA ligase (octadecenoate), ER membrane | CoA + ATP + oleate <=> oleoyl-CoA + AMP + diphosphate | endoplasmic reticulum membrane | 6.2.1.3 | FAA4 or FAA1 | -
fatty-acid--CoA ligase (dodecanoate), lipid particle | CoA + ATP + laurate <=> diphosphate + AMP + lauroyl-CoA | lipid particle | 6.2.1.3 | FAA1 | -
fatty-acid--CoA ligase (tetradecanoate), lipid particle | CoA + ATP + myristate <=> diphosphate + AMP + myristoyl-CoA | lipid particle | 6.2.1.3 | FAA4 or FAA1 | -
fatty-acid--CoA ligase (hexadecanoate), lipid particle | CoA + ATP + palmitate <=> diphosphate + AMP + palmitoyl-CoA | lipid particle | 6.2.1.3 | FAA4 or FAA1 | -
fatty-acid--CoA ligase (hexadecenoate), lipid particle | CoA + ATP + palmitoleate <=> diphosphate + AMP + palmitoleoyl-CoA(4-) | lipid particle | 6.2.1.3 | FAA4 or FAA1 | -
fatty-acid--CoA ligase (octadecanoate), lipid particle | CoA + ATP + stearate <=> diphosphate + AMP + stearoyl-CoA | lipid particle | 6.2.1.3 | FAA4 or FAA1 | -
fatty-acid--CoA ligase (octadecenoate), lipid particle | CoA + ATP + oleate <=> diphosphate + AMP + oleoyl-CoA | lipid particle | 6.2.1.3 | FAA4 or FAA1 | -
fatty-acid--CoA ligase (hexadecenoate), peroxisome | ATP + CoA + palmitoleate <=> AMP + diphosphate + palmitoleoyl-CoA(4-) | peroxisome | 6.2.1.3 | FAA2 | -
fatty-acid--CoA ligase (octadecanoate), peroxisome | ATP + CoA + stearate <=> AMP + diphosphate + stearoyl-CoA | peroxisome | 6.2.1.3 | FAA2 | -
fatty-acid--CoA ligase (octadecenoate), peroxisome | ATP + CoA + oleate <=> AMP + diphosphate + oleoyl-CoA | peroxisome | 6.2.1.3 | FAA2 | -
fatty-acid--CoA ligase (arachidate), cell envelope | ATP + CoA + arachidate <=> AMP + diphosphate + icosanoyl-CoA | cell envelope | 6.2.1.3 | FAA3 | -
fatty-acid--CoA ligase (behenate), cell envelope | ATP + CoA + behenate <=> AMP + diphosphate + docosanoyl-CoA | cell envelope | 6.2.1.3 | FAA3 | -
fatty-acid--CoA ligase (lignoceric acid), cell envelope | ATP + CoA + lignoceric acid <=> AMP + diphosphate + tetracosanoyl-CoA | cell envelope | 6.2.1.3 | FAA3 | -
fatty-acid--CoA ligase (cerotic acid), cell envelope | ATP + CoA + cerotic acid <=> AMP + diphosphate + hexacosanoyl-CoA | cell envelope | 6.2.1.3 | FAA3 | -
fatty-acid--CoA ligase (behenate), ER membrane | CoA + ATP + behenate <=> docosanoyl-CoA + AMP + diphosphate | endoplasmic reticulum membrane | - | FAT1 | -
fatty-acid--CoA ligase (lignoceric acid), ER membrane | CoA + ATP + lignoceric acid <=> tetracosanoyl-CoA + AMP + diphosphate | endoplasmic reticulum membrane | - | FAT1 | -
fatty-acid--CoA ligase (cerotic acid), ER membrane | CoA + ATP + cerotic acid <=> hexacosanoyl-CoA + AMP + diphosphate | endoplasmic reticulum membrane | - | FAT1 | -
fatty-acid--CoA ligase (behenate), lipid particle | CoA + ATP + behenate <=> diphosphate + AMP + docosanoyl-CoA | lipid particle | - | FAT1 | -
fatty-acid--CoA ligase (lignoceric acid), lipid particle | CoA + ATP + lignoceric acid <=> diphosphate + AMP + tetracosanoyl-CoA | lipid particle | - | FAT1 | -
fatty-acid--CoA ligase (cerotic acid), lipid particle | CoA + ATP + cerotic acid <=> diphosphate + AMP + hexacosanoyl-CoA | lipid particle | - | FAT1 | -
long-chain-fatty-acid---CoA ligase | ATP + CoA + (9Z,12Z)-octadecadienoate => AMP + diphosphate + trans-2,cis-9-octadecadienoyl-CoA | cytoplasm | 6.2.1.3 | FAA1 or FAA2 or FAA4 or FAA3 | -